One subsystem of Path2Models BMID000000141528, a genome-scale metabolic model of Rickettsia prowazekii str. Chernikova: 2 reactions and 4 genes.
The model assigns no subsystems; reactions are grouped by the KEGG pathway of their KEGG reaction, so a group may be only a fragment of its pathway. Arrows are two-way because the pipeline did not curate directions.

1. ATP:NAD+ 2'-phosphotransferase, EC 2.7.1.23
   H(+) + NADP(+) + ADP <-> ATP + NAD(+)  (intracellular)
   Genes: M9W_RS02235 [M9W_02140] or M9W_RS00365 [M9W_00355] or M9W_RS04380 [M9W_04180] or M9W_RS04385 [M9W_04185]

2. NADPH:NAD+ oxidoreductase, EC 1.6.1.1, 1.6.1.2
   NADPH + NAD(+) <-> NADH(2-) + NADP(+)  (intracellular)
   Genes: M9W_RS00365 [M9W_00355] or M9W_RS04380 [M9W_04180] or M9W_RS04385 [M9W_04185] or M9W_RS02235 [M9W_02140]

Genes: M9W_RS02235, M9W_RS00365, M9W_RS04380, M9W_RS04385

Subsystem: Nicotinate and nicotinamide metabolism